# Two-component system - Sphingobium sp. YBL2
KEGG pathway syb02020
Organism: Sphingobium sp. YBL2 (Prokaryotes > Bacteria > Alphaproteobacteria > Sphingobium)
Genes are placed on KEGG's reference pathway by orthology. The organism may not use every step.
Only part of this genome's gene assignments is listed here.
Class: Environmental Information Processing > Signal transduction

Interactions and regulation (reference wiring, genes placed by orthology):
Key: -> activation, -| inhibition, => induced expression, =| repressed expression, --- binding, -+- dissociation, ..> indirect effect, -/- lost interaction, ... state change.
Orthophosphate is linked to TZ53_01390 [phoR] (relation type not given)
Nitrate/Nitrite is linked to TZ53_16305 [narX] (relation type not given)
L-Fucose is linked to TZ53_16220 [fusK] (relation type not given)
L-Noradrenaline/L-Adrenaline -> TZ53_23095 [qseC]
TZ53_23095 [qseC] -> TZ53_23090 [qseB] (phosphorylation)
TZ53_23090 [qseB] => TZ53_02535 [fliA]
Potassium cation -> TZ53_04885 [kdpD]/TZ53_24845 [kdpD]
Nitrogen is linked to TZ53_18855 [glnL] and TZ53_18845 [ntrY] (relation type not given)
L-Noradrenaline/L-Adrenaline is linked to TZ53_23095 [qseC] (relation type not given)
the complex of TZ53_09370 [cheA]/TZ53_22075 [cheA] + TZ53_09390 [mcp] + TZ53_22070 [cheW] -> TZ53_09380 [cheB]/TZ53_21805 [cheB]/TZ53_22060 [cheB] (phosphorylation)
TZ53_09380 [cheB]/TZ53_21805 [cheB]/TZ53_22060 [cheB] -| TZ53_09390 [mcp] (demethylation)
TZ53_09375 [cheR]/TZ53_22055 [cheR] -> TZ53_09390 [mcp] (methylation)
TZ53_02890 [cckA] -> TZ53_19690 [chpT] (phosphorylation)
Oxygen is linked to TZ53_08075 [fixL]/TZ53_09615 [fixL]/TZ53_23300 [fixL] (relation type not given)
TZ53_08075 [fixL]/TZ53_09615 [fixL]/TZ53_23300 [fixL] -> fixJ/TZ53_24775 [fixJ] (phosphorylation)

Genes:
TZ53_07805: peptidase S41 [K00404; EC 7.1.1.9]
TZ53_07800: peptidase S41 [K00405]
TZ53_07790: cytochrome Cbb3 [K00406]
TZ53_07795: Cbb3-type cytochrome oxidase subunit 3 [K00407]
TZ53_02355: ubiquinol-cytochrome c reductase iron-sulfur subunit [K00411; EC 7.1.1.8]
TZ53_02350: cytochrome B [K00412]
TZ53_02345: cytochrome C [K00413]
TZ53_09375: chemotaxis protein CheR [K00575; EC 2.1.1.80]
TZ53_22055: protein-glutamate O-methyltransferase [K00575; EC 2.1.1.80]
TZ53_00415: acetyl-CoA acetyltransferase [K00626; EC 2.3.1.9]
TZ53_00475: acetyl-CoA acetyltransferase [K00626; EC 2.3.1.9]
TZ53_04145: acetyl-CoA acetyltransferase [K00626; EC 2.3.1.9]
TZ53_05405: acetyl-CoA acetyltransferase [K00626; EC 2.3.1.9]
TZ53_06955: acetyl-CoA acetyltransferase [K00626; EC 2.3.1.9]
TZ53_07410: acetyl-CoA acetyltransferase [K00626; EC 2.3.1.9]
TZ53_08345: acetyl-CoA acetyltransferase [K00626; EC 2.3.1.9]
TZ53_08585: acetyl-CoA acetyltransferase [K00626; EC 2.3.1.9]
TZ53_09330: acetyl-CoA acetyltransferase [K00626; EC 2.3.1.9]
TZ53_11025: acetyl-CoA acetyltransferase [K00626; EC 2.3.1.9]
TZ53_17135: acetyl-CoA acetyltransferase [K00626; EC 2.3.1.9]
TZ53_18400: acetyl-CoA acetyltransferase [K00626; EC 2.3.1.9]
TZ53_18990: acetyl-CoA acetyltransferase [K00626; EC 2.3.1.9]
TZ53_19660: acetyl-CoA acetyltransferase [K00626; EC 2.3.1.9]
TZ53_19965: acetyl-CoA acetyltransferase [K00626; EC 2.3.1.9]
TZ53_04430: protein-PII uridylyltransferase [K00990; EC 2.7.7.59]
TZ53_09535: glycosyl hydrolase family 5 [K01179; EC 3.2.1.4]
TZ53_17305: glutaminase [K01425; EC 3.5.1.2]
TZ53_04895: potassium-transporting ATPase subunit B [K01547; EC 7.2.2.6]
TZ53_15115: citrate lyase [K01644; EC 4.1.3.34]
TZ53_16405: UDP-N-acetylglucosamine 2-epimerase [K01791; EC 5.1.3.14]
glnA (TZ53_19680): glutamine synthetase [K01915; EC 6.3.1.2]
TZ53_23515: adoQ [K01915; EC 6.3.1.2]
TZ53_11250: heme A synthase [K02259; EC 1.17.99.9]
TZ53_08160: pilus assembly protein CpaB [K02279]
TZ53_14790: pilus assembly protein CpaB [K02279]
TZ53_16235: pilus assembly protein CpaB [K02279]
TZ53_24605: pilus assembly protein CpaB [K02279]
TZ53_08165: pilus assembly protein CpaC [K02280]
TZ53_14785: secretion system protein [K02280]
TZ53_16240: pilus assembly protein CpaC [K02280]
TZ53_24610: pilus assembly protein CpaC [K02280]
TZ53_08170: histidine kinase [K02282]
TZ53_14775: pilus assembly protein CpaE [K02282]
TZ53_16265: pilus assembly protein CpaE [K02282]
TZ53_24615: histidine kinase [K02282]
TZ53_08175: pilus assembly protein CpaF [K02283; EC 7.4.2.8]
TZ53_14650: flagellar protein FlaI [K02283; EC 7.4.2.8]
TZ53_16270: type II secretion system protein E [K02283; EC 7.4.2.8]
TZ53_24620: pilus assembly protein CpaF [K02283; EC 7.4.2.8]
TZ53_02535: RNA polymerase sigma70 [K02405]
TZ53_16410: UDP-N-acetyl-D-mannosaminuronic acid dehydrogenase [K02472; EC 1.1.1.336]
TZ53_24410: UDP-N-acetyl-D-mannosaminuronic acid dehydrogenase [K02472; EC 1.1.1.336]
TZ53_08205: pilus assembly protein [K02651]
TZ53_15040: pilus assembly protein [K02651]
TZ53_15045: pilus assembly protein [K02651]
TZ53_16230: pilus assembly protein [K02651]
TZ53_24650: hypothetical protein [K02651]
TZ53_09390: chemotaxis protein [K03406]
TZ53_09370: chemotaxis protein CheA [K03407; EC 2.7.13.3]
TZ53_22075: chemotaxis protein CheA [K03407; EC 2.7.13.3]
TZ53_22070: chemotaxis protein [K03408]
TZ53_09380: chemotaxis protein CheY [K03412; EC 3.1.1.61, 3.5.1.44]
TZ53_21805: hypothetical protein [K03412; EC 3.1.1.61, 3.5.1.44]
TZ53_22060: protein-glutamate methylesterase [K03412; EC 3.1.1.61, 3.5.1.44]
TZ53_02755: peptidase [K04771; EC 3.4.21.107]
TZ53_13705: protease [K04771; EC 3.4.21.107]
TZ53_25035: protease [K04771; EC 3.4.21.107]
TZ53_05945: hypothetical protein [K07165]
TZ53_14140: hypothetical protein [K07346]
TZ53_21860: pilus assembly protein PapD [K07346]
TZ53_09825: hypothetical protein [K07347]
TZ53_21865: pilus assembly protein PapC [K07347]
TZ53_01390: ATPase [K07636; EC 2.7.13.3]
TZ53_23095: hypothetical protein [K07645; EC 2.7.13.3]
TZ53_04885: histidine kinase [K07646; EC 2.7.13.3]
TZ53_24845: hypothetical protein [K07646; EC 2.7.13.3]
TZ53_23090: transcriptional regulator [K07666]
TZ53_16305: histidine kinase [K07673; EC 2.7.13.3]
TZ53_18855: histidine kinase [K07708; EC 2.7.13.3]
TZ53_23025: cation transporter [K07787]
TZ53_23020: copper-binding protein [K07810]
TZ53_01460: cytochrome C [K08738]
TZ53_07615: cytochrome C [K08738]
TZ53_15800: cytochrome C [K08738]
TZ53_21425: cytochrome C [K08738]
TZ53_21875: cyclic nucleotide-binding protein [K10914]
TZ53_01665: C4-dicarboxylate transporter [K11103]
TZ53_14545: membrane protein [K12340]
TZ53_08180: pilus assembly protein TadB [K12510]
TZ53_14770: pilus assembly protein TadB [K12510]
TZ53_16275: secretion system protein [K12510]
TZ53_24625: pilus assembly protein TadB [K12510]
TZ53_08185: pilus assembly protein TadC [K12511]
TZ53_14765: pilus assembly protein TadC [K12511]
TZ53_16280: secretion system protein [K12511]
TZ53_24630: pilus assembly protein TadC [K12511]
TZ53_02890: histidine kinase [K13587; EC 2.7.13.3]
TZ53_19690: histidine phosphotransferase [K13588]
TZ53_18845: ATPase [K13598; EC 2.7.13.3]
TZ53_21920: histidine kinase [K14980; EC 2.7.13.3]
TZ53_08075: nitrogen fixation protein FixL [K14986; EC 2.7.13.3]
TZ53_09615: histidine kinase [K14986; EC 2.7.13.3]
TZ53_23300: nitrogen fixation protein FixL [K14986; EC 2.7.13.3]
fixJ (TZ53_08080): two-component system, LuxR family, response regulator FixJ [K14987]
fixJ (TZ53_09620): two-component system, LuxR family, response regulator FixJ [K14987]
fixJ (TZ53_23295): two-component system, LuxR family, response regulator FixJ [K14987]
fixJ (TZ53_23355): two-component system, LuxR family, response regulator FixJ [K14987]
TZ53_24775: two-component system, LuxR family, response regulator FixJ [K14987]
TZ53_20090: histidine kinase [K15011; EC 2.7.13.3]
TZ53_16220: histidine kinase [K20263; EC 2.7.13.3]
TZ53_08390: histidine kinase [K20975; EC 2.7.13.3]
TZ53_03175: phosphotyrosine protein phosphatase [K25307; EC 3.1.3.48]
TZ53_14135: hypothetical protein [K27078]
TZ53_14150: hypothetical protein [K27078]
TZ53_21855: spore coat protein [K27078]
TZ53_21870: pilus assembly protein [K27078]
TZ53_08200: membrane protein [K27080]
TZ53_24645: hypothetical protein [K27080]
